Pentose and glucuronate interconversions in Solibacter usitatus (strain Ellin6076)
Subsystem of Path2Models BMID000000140853, a genome-scale metabolic model of Solibacter usitatus (strain Ellin6076). It holds 25 reactions and 46 genes.
The model assigns no subsystems; reactions are grouped by the KEGG pathway of their KEGG reaction, so a group may be only a fragment of its pathway. Arrows are two-way because the pipeline did not curate directions.

1. D-Ribulose-5-phosphate 3-epimerase, EC 5.1.3.1
   D-xylulose 5-phosphate(2-) <-> D-ribulose 5-phosphate(2-)  (intracellular)
   Genes: Acid_3191 or MetaCyc_GHSK_3220_MONOMER

2. ATP:D-ribulose 5-phosphotransferase, EC 2.7.1.16, 2.7.1.47
   H(+) + D-ribulose 5-phosphate(2-) + ADP <-> ATP + D-Ribulose  (intracellular)
   Genes: Acid_1231

3. beta-D-glucuronoside glucuronosohydrolase, EC 3.2.1.31
   acceptor beta-D-glucuronoside + H2O <-> D-glucopyranuronate + a primary alcohol  (intracellular)
   Genes: Acid_7301

4. ATP:D-glucuronate 1-phosphotransferase, EC 2.7.1.43
   H(+) + 1-phosphonato-alpha-D-glucuronate(3-) + ADP <-> D-glucopyranuronate + ATP  (intracellular)
   Genes: Acid_6718

5. D-glucuronate aldose-ketose-isomerase, EC 5.3.1.12
   D-glucopyranuronate <-> D-fructuronate  (intracellular)
   Genes: Acid_5330

6. L-ribulose-5-phosphate 4-epimerase, EC 5.1.3.4
   D-xylulose 5-phosphate(2-) <-> L-ribulose 5-phosphate(2-)  (intracellular)
   Genes: Acid_1230 or MetaCyc_GHSK_1242_MONOMER

7. ATP:L-ribulose 5-phosphotransferase, EC 2.7.1.16
   H(+) + ADP + L-ribulose 5-phosphate(2-) <-> L-Ribulose + ATP  (intracellular)
   Genes: Acid_1231

8. L-ribulose-5-phosphate 3-epimerase, EC 5.-.-.-, 5.1.3.1, 5.1.3.22
   L-xylulose 5-phosphate(2-) <-> L-ribulose 5-phosphate(2-)  (intracellular)
   Genes: Acid_2242

9. ATP:D-xylulose 5-phosphotransferase, EC 2.7.1.17
   H(+) + D-xylulose 5-phosphate(2-) + ADP <-> ATP + D-Xylulose  (intracellular)
   Genes: Acid_0804

10. D-xylose aldose-ketose-isomerase, EC 5.3.1.5
   D-xylose <-> D-Xylulose  (intracellular)
   Genes: Acid_3042

11. L-Arabitol:NADP+ 1-oxidoreductase, EC 1.1.1.21
   H(+) + L-arabinopyranose + NADPH <-> NADP(+) + L-arabinitol  (intracellular)
   Genes: Acid_2860 or MetaCyc_GHSK_2889_MONOMER

12. L-Arabitol:NAD+ 1-oxidoreductase, EC 1.1.1.21
   H(+) + NADH(2-) + L-arabinopyranose <-> NAD(+) + L-arabinitol  (intracellular)
   Genes: Acid_2860

13. UDP-glucose:NAD+ 6-oxidoreductase, EC 1.1.1.22
   H2O + UDP-D-glucose(2-) + 2 NAD(+) <-> 3 H(+) + 2 NADH(2-) + UDP-alpha-D-glucuronate(3-)  (intracellular)
   Genes: Acid_0622 or Acid_6697 or Acid_7497 or MetaCyc_GHSK_556_MONOMER or MetaCyc_GHSK_627_MONOMER or MetaCyc_GHSK_4633_MONOMER or MetaCyc_GHSK_6747_MONOMER or MetaCyc_GHSK_7548_MONOMER

14. 2-Dehydro-3-deoxy-D-gluconate:NAD+ 5-oxidoreductase, EC 1.1.1.125, 1.1.1.127
   H(+) + NADH(2-) + 3-deoxy-D-glycero-hexo-2,5-diulosonate <-> 2-dehydro-3-deoxy-D-gluconate + NAD(+)  (intracellular)
   Genes: Acid_2223

15. D-mannonate hydro-lyase, EC 4.2.1.8
   H2O + 2-dehydro-3-deoxy-D-gluconate <-> D-mannonate  (intracellular)
   Genes: Acid_3346 or Acid_5062 or Acid_5529 or MetaCyc_GHSK_3376_MONOMER or MetaCyc_GHSK_5103_MONOMER or MetaCyc_GHSK_5572_MONOMER

16. D-altronate hydro-lyase (2-dehydro-3-deoxy-D-gluconate-forming), EC 4.2.1.7
   H2O + 2-dehydro-3-deoxy-D-gluconate <-> D-altronate  (intracellular)
   Genes: Acid_1453 or MetaCyc_GHSK_1467_MONOMER

17. xylitol:NADP+ oxidoreductase, EC 1.1.1.21, 1.1.1.307
   H(+) + D-xylose + NADPH <-> NADP(+) + xylitol  (intracellular)
   Genes: Acid_2860

18. 2,5-dioxopentanoate:NADP+ 5-oxidoreductase, EC 1.2.1.-, 1.2.1.26, 1.2.1.3
   H2O + NADP(+) + 2,5-dioxopentanoate <-> 2 H(+) + 2-oxoglutarate + NADPH  (intracellular)
   Genes: Acid_0968 or Acid_1786 or Acid_5088

19. UTP:alpha-D-glucose-1-phosphate uridylyltransferase, EC 2.7.7.9
   H(+) + diphosphate(3-) + UDP-D-glucose(2-) <-> H(+) + UTP (3-) + alpha-D-glucose 1-phosphate(2-)  (intracellular)
   Genes: Acid_1043 or Acid_6549 or Acid_7362 or MetaCyc_GHSK_6599_MONOMER or MetaCyc_GHSK_1054_MONOMER or MetaCyc_GHSK_7413_MONOMER

20. D-Galacturonate aldose-ketose-isomerase, EC 5.3.1.12
   D-Tagaturonate <-> alpha-D-galacturonate  (intracellular)
   Genes: Acid_5330

21. Poly(1,4-alpha-D-galacturonate) galacturonohydrolase, EC 3.2.1.15, 3.2.1.67
   H2O + Pectate <-> alpha-D-galacturonate + Pectate  (intracellular)
   Genes: Acid_7770

22. Poly(1,4-alpha-D-galacturonate) glycanohydrolase, EC 3.2.1.15
   H2O + Pectate <-> alpha-D,alpha-D-digalacturonate + Pectate  (intracellular)
   Genes: Acid_7770

23. Pectin pectylhydrolase, EC 3.1.1.11
   H2O + a pectin <-> methanol + Pectate  (intracellular)
   Genes: Acid_1249 or Acid_7771

24. 4-(4-deoxy-alpha-D-galact-4-enuronosyl)-D-galacturonate lyase, EC 4.2.2.6
   2 5-dehydro-4-deoxy-D-glucuronate <-> 4-(4-deoxy-alpha-D-gluc-4-enuronosyl)-D-galacturonate  (intracellular)
   Genes: Acid_2762 or Acid_2837 or Acid_4055

25. R09186, EC 4.2.1.-
   H2O + 2,5-dioxopentanoate <-> 2-dehydro-3-deoxy-D-arabinonate  (intracellular)
   Genes: MetaCyc_GHSK_972_MONOMER

Genes: Acid_3191, MetaCyc_GHSK_3220_MONOMER, Acid_7770, Acid_7301, Acid_1231, Acid_1230, MetaCyc_GHSK_1242_MONOMER, Acid_2242, Acid_0804, Acid_3042, Acid_2860, MetaCyc_GHSK_2889_MONOMER, Acid_1043, Acid_6549, Acid_7362, MetaCyc_GHSK_6599_MONOMER, MetaCyc_GHSK_1054_MONOMER, MetaCyc_GHSK_7413_MONOMER, Acid_0622, Acid_6697, Acid_7497, MetaCyc_GHSK_556_MONOMER, MetaCyc_GHSK_627_MONOMER, MetaCyc_GHSK_4633_MONOMER, MetaCyc_GHSK_6747_MONOMER, MetaCyc_GHSK_7548_MONOMER, Acid_6718, Acid_5330, Acid_3346, Acid_5062, Acid_5529, MetaCyc_GHSK_3376_MONOMER, MetaCyc_GHSK_5103_MONOMER, MetaCyc_GHSK_5572_MONOMER, Acid_1453, MetaCyc_GHSK_1467_MONOMER, Acid_1249, Acid_7771, Acid_2762, Acid_2837, Acid_4055, Acid_2223, Acid_0968, Acid_1786, Acid_5088, MetaCyc_GHSK_972_MONOMER